A KEGG organism pathway
Organism: Porphyrobacter sp. ULC335 (Prokaryotes > Bacteria > Alphaproteobacteria > Porphyrobacter)
Genes are placed on KEGG's reference pathway by orthology. The organism may not use every step.
Only part of this genome's gene assignments is listed here.

[Reactions]
dTDP-glucose => dTDP-4-oxo-6-deoxy-D-glucose. dTDP-glucose <=> dTDP-4-oxo-6-deoxy-D-glucose + H2O (R06513, EC 4.2.1.46). Catalysed by dTDP-glucose 4,6-dehydratase: rfbB (KVF90_00485).
N-Acetyl-alpha-D-glucosamine 1-phosphate => UDP-N-acetyl-alpha-D-glucosamine. UTP + N-Acetyl-alpha-D-glucosamine 1-phosphate <=> Diphosphate + UDP-N-acetyl-alpha-D-glucosamine (R00416, EC 2.7.7.23). Catalysed by bifunctional UDP-N-acetylglucosamine pyrophosphorylase / glucosamine-1-phosphate N-acetyltransferase: glmU (KVF90_14380).

Name of this pathway: O-Antigen nucleotide sugar biosynthesis - Porphyrobacter sp. ULC335
KEGG pathway poru00541
Class: Metabolism > Glycan biosynthesis and metabolism
